2702.299 (emmamglass/Gardnerella-Interactions): Aminobenzoate degradation
Organism: Gardnerella vaginalis
3 reactions and 6 genes.
The model file names no subsystems; reactions are grouped by the subsystem or pathway that their identifiers have in BiGG, VMH, KEGG or MetaCyc, so a group may be only a fragment of its pathway.
Identifiers like lagg:B0E33_10030 are KEGG genes, often of other species, which seem to stand in for this genome's matching genes.

1. Acylamide aminohydrolase, EC 3.5.1.4
   Benzamide + H2O => Benzoate + NH3  (cytosol)
   Genes: lagg:B0E33_10030 or vei:Veis_0353 or lmu:LBLM1_05515

2. 4-Nitrophenylphosphatase, EC 3.1.3.1, 3.1.3.2, 3.1.3.41
   4-Nitrophenyl phosphate + H2O <=> PNP + Phosphate  (cytosol)
   Genes: lor:AYI71_16010 or brs:S23_45840

3. Benzoyl phosphate phosphohydrolase, EC 3.6.1.7
   Benzoyl phosphate + H2O => Phosphate + H+ + Benzoate  (cytosol)
   Genes: lsj:LSJ_0571c

Genes: lagg:B0E33_10030, vei:Veis_0353, lmu:LBLM1_05515, lor:AYI71_16010, brs:S23_45840, lsj:LSJ_0571c